One subsystem of Generated by homology with MetaCyc database (JunGeng/Microbiota-D3), a genome-scale metabolic model of Parabacteroides merdae ATCC 43184: 10 reactions and 13 genes.

reaction | equation | compartment | EC | gene rule | PMID
2,3-bisphosphoglycerate-dependent phosphoglycerate mutase | 2-phospho-D-glycerate <=> 3-phospho-D-glycerate | system | 5.4.2.11 | gpmA [WP_004295282.1] | -
2,3-bisphosphoglycerate-independent phosphoglycerate mutase;2,3-bisphosphoglycerate-dependent phosphoglycerate mutase;cofactor-independent phosphoglycerate mutase | 2-phospho-D-glycerate <=> 3-phospho-D-glycerate | system | 5.4.2.12 | gpmI [WP_005634279.1] or DY317_RS03850 [WP_005640046.1] | -
phosphoglycerate kinase;3-phosphoglycerate kinase | ATP + 3-phospho-D-glycerate <=> ADP + 3-phospho-D-glyceroyl-phosphate | system | 2.7.2.3 | DY317_RS02545 [WP_005642635.1] | -
glyceraldehyde-3-phosphate dehydrogenase;NAD-dependent glyceraldehyde-3-phosphate dehydrogenase;NAD+-dependent glyceraldehyde-3-phosphate dehydrogenase;glyceraldehyde 3-phosphate dehydrogenase | D-glyceraldehyde 3-phosphate + NAD+ + phosphate <=> 3-phospho-D-glyceroyl-phosphate + NADH + H+ | system | 1.2.1.12 | gap [WP_005641086.1] | -
enolase;phosphoglycerate enolase;phosphopyruvate hydratase | 2-phospho-D-glycerate <=> phosphoenolpyruvate + H2O | system | 4.2.1.11 | eno [WP_005634808.1] | -
pyruvate kinase | ADP + phosphoenolpyruvate + H+ => ATP + pyruvate | system | 2.7.1.40 | pyk [WP_005644598.1] | -
phosphohexose isomerase;phosphoglucose isomerase;glucose-6-phosphate isomerase;Glucose-6-phosphate isomerase;glucose 6-phosphate isomerase | D-glucose-6-phosphate <=> beta-D-fructofuranose 6-phosphate | system | 5.3.1.9 | DY317_RS03540 [WP_005640182.1] | -
6-phosphofructokinase;6-phosphofructose kinase | ATP + beta-D-fructofuranose 6-phosphate => ADP + beta-D-fructose 1,6-bisphosphate + H+ | system | 2.7.1.11 | pfkA [WP_004295279.1] or pfkA [WP_005637251.1] or DY317_RS09035 [WP_005639876.1] | -
fructose-bisphosphate aldolase;fructose-1,6-bisphosphate aldolase;D-fructose-1,6-bisphosphate D-glyceraldehyde-3-phosphate-lyase (glycerone-phosphate-forming);fructose bisphosphate aldolase;D-fructose 1,6-bisphosphate aldolase | beta-D-fructose 1,6-bisphosphate <=> glycerone phosphate + D-glyceraldehyde 3-phosphate | system | 4.1.2.13 | DY317_RS00830 [WP_004295283.1] or DY317_RS03420 [WP_005640235.1] | -
triose phosphate isomerase;D-glyceraldehyde-3-phosphate aldose-ketose-isomerase;triosephosphate isomerase;triose-phosphate isomerase | D-glyceraldehyde 3-phosphate <=> glycerone phosphate | system | 5.3.1.1 | tpiA [WP_005640560.1] | -

Genes: gpmA, gap, DY317_RS00830, DY317_RS03420, pfkA, DY317_RS09035, gpmI, DY317_RS03850, eno, tpiA, DY317_RS02545, DY317_RS03540, pyk

Subsystem: glycolysis I (from glucose 6-phosphate)